# beta-Alanine Metabolism (SMP0437508)

Organism: Prevotella conceptionensis 9403948
Category: Metabolite Pathway / Metabolic
Propagated by homology from SMP0000915

## Description
Beta-Alanine metabolism starts as a product of aspartate metabolism. Aspartate is decarboxylated by aspartate 1-decarboxylase, releasing carbon dioxide and beta-alanine. Beta-Alanine is then metabolized through a pantothenate synthease resulting in pantothenic acid. Pantothenic acid then undergoes phosphorylation through an ATP-driven pantothenate kinase, resulting in D-4-phosphopantothenate. Pantothenate, vitamin B5, is a precursor for synthesis of 4'-phosphopantetheine moiety of coenzyme A and acyl carrier protein. Plants and microorganisms can synthesize pantothenate de novo, but animals must obtain it from diet. Enzymes of beta-alanine metabolism are targets for anti-microbial drugs.